Metabolic pathways - Methanococcus maripaludis X1 (part 3 of 4)
KEGG pathway mmd01100
Organism: Methanococcus maripaludis X1 (Prokaryotes > Archaea > Methanobacteriota > Methanococcus)
Projected from a reference pathway through KEGG orthologs, so not all of it need apply to this organism.

Cobalamin biosynthesis, aerobic, uroporphyrinogen III => precorrin 2 => cobyrinate a,c-diamide (module M00925, partly present)
(11) Hydrogenobyrinate a,c diamide <=> Cob(II)yrinate a,c diamide. Hydrogenobyrinate a,c diamide + Cobalt ion + ATP + H2O <=> Cob(II)yrinate a,c diamide + Orthophosphate + ADP + H+ (R05227, EC 6.6.1.2). Catalysed by cobaltochelatase CobN: GYY_04045, GYY_04140.

Heme biosynthesis, plants and bacteria, glutamate => heme (module M00121, partly present)
(1) L-Glutamate <=> L-Glutamyl-tRNA(Glu). tRNA(Glu) + L-Glutamate + ATP <=> L-Glutamyl-tRNA(Glu) + Diphosphate + AMP (R05578, EC 6.1.1.17). Catalysed by glutamyl-tRNA synthetase: gltX (GYY_05885).
(2) L-Glutamyl-tRNA(Glu) <=> (S)-4-Amino-5-oxopentanoate. L-Glutamyl-tRNA(Glu) + NADPH + H+ <=> (S)-4-Amino-5-oxopentanoate + tRNA(Glu) + NADP+ (R04109, EC 1.2.1.70). Catalysed by glutamyl-tRNA reductase: hemA (GYY_00450).
(3) (S)-4-Amino-5-oxopentanoate <=> 5-Aminolevulinate. 5-Aminolevulinate <=> (S)-4-Amino-5-oxopentanoate (R02272, EC 5.4.3.8). Catalysed by glutamate-1-semialdehyde 2,1-aminomutase: GYY_01140.
(4) 5-Aminolevulinate <=> Porphobilinogen. 2 5-Aminolevulinate <=> Porphobilinogen + 2 H2O (R00036, EC 4.2.1.24). Catalysed by porphobilinogen synthase: GYY_07125.
(5) Porphobilinogen <=> Hydroxymethylbilane. 4 Porphobilinogen + H2O <=> Hydroxymethylbilane + 4 Ammonia (R00084, EC 2.5.1.61). Catalysed by hydroxymethylbilane synthase: hemC (GYY_05070).
(6) Hydroxymethylbilane <=> Uroporphyrinogen III. Hydroxymethylbilane <=> Uroporphyrinogen III + H2O (R03165, EC 4.2.1.75). Catalysed by uroporphyrinogen-III synthase: GYY_02040.
(7) Uroporphyrinogen III <=> Coproporphyrinogen III. Uroporphyrinogen III <=> Coproporphyrinogen III + 4 CO2 (R03197, EC 4.1.1.37). Catalysed by uroporphyrinogen decarboxylase: GYY_04815.
(8) Coproporphyrinogen III <=> Protoporphyrinogen IX. Reaction R03220 or R06895. No gene is listed for this step.
(9) Protoporphyrinogen IX <=> Protoporphyrin. Reaction R03222 or R09489 or R12605. No gene is listed for this step.
(10) Protoporphyrin <=> Heme. Reaction R00310. No gene is listed for this step.

Cobalamin biosynthesis, cobyrinate a,c-diamide => cobalamin (module M00122, partly present)
(1) Cob(II)yrinate a,c diamide <=> Adenosyl cobyrinate a,c diamide. Reaction R12184. No gene is listed for this step.
(2) Adenosyl cobyrinate a,c diamide <=> Adenosyl cobyrinate hexaamide. Adenosyl cobyrinate a,c diamide + 4 L-Glutamine + 4 ATP + 4 H2O <=> Adenosyl cobyrinate hexaamide + 4 L-Glutamate + 4 Orthophosphate + 4 ADP (R05225, EC 6.3.5.10). Catalysed by adenosylcobyric acid synthase: GYY_06905.
(3) Adenosyl cobyrinate hexaamide <=> Adenosyl cobinamide. ATP + Adenosyl cobyrinate hexaamide + (R)-1-Aminopropan-2-ol <=> ADP + Orthophosphate + Adenosyl cobinamide (R07302, EC 6.3.1.10). Catalysed by adenosylcobinamide-phosphate synthase: cobD (GYY_05475).
(4) Adenosyl cobinamide <=> Adenosyl cobinamide phosphate. Adenosyl cobinamide + ATP <=> Adenosyl cobinamide phosphate + ADP (R05221, EC 2.7.1.156). Catalysed by adenosylcobinamide kinase / adenosylcobinamide-phosphate guanylyltransferase: GYY_04095. Alternatively: Adenosyl cobinamide + GTP <=> Adenosyl cobinamide phosphate + GDP (R06558, EC 2.7.1.156). Catalysed by adenosylcobinamide kinase / adenosylcobinamide-phosphate guanylyltransferase: GYY_04095.
- Alternative to steps 3-4: Adenosyl cobyrinate hexaamide <=> Adenosyl cobinamide phosphate. Adenosyl cobyrinate hexaamide + D-1-Aminopropan-2-ol O-phosphate + ATP <=> Adenosyl cobinamide phosphate + ADP + Orthophosphate (R06529, EC 6.3.1.10). Catalysed by adenosylcobinamide-phosphate synthase: cobD.
(5) Adenosyl cobinamide phosphate <=> Adenosine-GDP-cobinamide. Adenosyl cobinamide phosphate + GTP <=> Adenosine-GDP-cobinamide + Diphosphate (R05222, EC 2.7.7.62). Catalysed by adenosylcobinamide kinase / adenosylcobinamide-phosphate guanylyltransferase: GYY_04095; adenosylcobinamide-phosphate guanylyltransferase: GYY_05295.
(6) New starting compound: Dimethylbenzimidazole <=> N1-(5-Phospho-alpha-D-ribosyl)-5,6-dimethylbenzimidazole. Reaction R04148. No gene is listed for this step.
(7) N1-(5-Phospho-alpha-D-ribosyl)-5,6-dimethylbenzimidazole <=> alpha-Ribazole. Reaction R04594. No gene is listed for this step.
(8) Adenosine-GDP-cobinamide + alpha-Ribazole <=> Cobamide coenzyme. Cobamide coenzyme + GMP <=> Adenosine-GDP-cobinamide + alpha-Ribazole (R05223, EC 2.7.8.26). Catalysed by adenosylcobinamide-GDP ribazoletransferase: GYY_05410.

Coenzyme A biosynthesis, archaea, 2-oxoisovalerate => 4-phosphopantoate => CoA (module M00914, partly present)
(1) 3-Methyl-2-oxobutanoic acid <=> 2-Dehydropantoate. Reaction R01226. No gene is listed for this step.
(2) 2-Dehydropantoate <=> (R)-Pantoate. (R)-Pantoate + NADP+ <=> 2-Dehydropantoate + NADPH + H+ (R02472, EC 1.1.1.169). Catalysed by 2-dehydropantoate 2-reductase: GYY_02910.
(3) (R)-Pantoate <=> (R)-4-Phosphopantoate. ATP + (R)-Pantoate <=> ADP + (R)-4-Phosphopantoate (R09378, EC 2.7.1.169). Catalysed by pantoate kinase: GYY_02060.
(4) (R)-4-Phosphopantoate <=> D-4'-Phosphopantothenate. ATP + (R)-4-Phosphopantoate + beta-Alanine <=> AMP + Diphosphate + D-4'-Phosphopantothenate (R09379, EC 6.3.2.36). Catalysed by 4-phosphopantoate---beta-alanine ligase: GYY_07355.
(5) D-4'-Phosphopantothenate <=> (R)-4'-Phosphopantothenoyl-L-cysteine. CTP + D-4'-Phosphopantothenate + L-Cysteine <=> CMP + Diphosphate + (R)-4'-Phosphopantothenoyl-L-cysteine (R04231, EC 6.3.2.5). Catalysed by phosphopantothenoylcysteine decarboxylase / phosphopantothenate---cysteine ligase: GYY_08885.
(6) (R)-4'-Phosphopantothenoyl-L-cysteine <=> Pantetheine 4'-phosphate. (R)-4'-Phosphopantothenoyl-L-cysteine <=> Pantetheine 4'-phosphate + CO2 (R03269, EC 4.1.1.36). Catalysed by phosphopantothenoylcysteine decarboxylase / phosphopantothenate---cysteine ligase: GYY_08885.
(7) Pantetheine 4'-phosphate <=> Dephospho-CoA. ATP + Pantetheine 4'-phosphate <=> Diphosphate + Dephospho-CoA (R03035, EC 2.7.7.3). Catalysed by pantetheine-phosphate adenylyltransferase: GYY_06285.
(8) Dephospho-CoA <=> CoA. GTP + Dephospho-CoA <=> GDP + CoA (R12608, EC 2.7.1.237). Catalysed by GTP-dependent dephospho-CoA kinase: GYY_02285.

NAD biosynthesis, aspartate => quinolinate => NAD (module M00115, partly present)
(1) L-Aspartate <=> Iminoaspartate. L-Aspartate + NAD+ <=> Iminoaspartate + NADH + H+ (R07410, EC 1.4.1.21). Catalysed by aspartate dehydrogenase: GYY_02555. Alternatively: L-Aspartate + NADP+ <=> Iminoaspartate + NADPH + H+ (R07407, EC 1.4.1.21). Catalysed by aspartate dehydrogenase: GYY_02555.
(2) Iminoaspartate <=> Quinolinate. Quinolinate + 2 H2O + Orthophosphate <=> Iminoaspartate + Glycerone phosphate (R04292, EC 2.5.1.72). Catalysed by quinolinate synthase: GYY_07045.
(3) Quinolinate <=> Nicotinate D-ribonucleotide. Nicotinate D-ribonucleotide + Diphosphate + CO2 <=> Quinolinate + 5-Phospho-alpha-D-ribose 1-diphosphate (R03348, EC 2.4.2.19). Catalysed by nicotinate-nucleotide pyrophosphorylase (carboxylating): GYY_05095.
(4) Nicotinate D-ribonucleotide <=> Deamino-NAD+. ATP + Nicotinate D-ribonucleotide <=> Diphosphate + Deamino-NAD+ (R03005, EC 2.7.7.1). Catalysed by nicotinamide-nucleotide adenylyltransferase: GYY_08745.
(5) Deamino-NAD+ <=> NAD+. ATP + Deamino-NAD+ + Ammonia <=> AMP + Diphosphate + NAD+ (R00189, EC 6.3.1.5). Catalysed by NAD+ synthase: GYY_07570.

Shikimate pathway, phosphoenolpyruvate + erythrose-4P => chorismate (module M00022, partly present)
(1) Phosphoenolpyruvate + D-Erythrose 4-phosphate <=> 2-Dehydro-3-deoxy-D-arabino-heptonate 7-phosphate. Reaction R01826. No gene is listed for this step.
(2) 2-Dehydro-3-deoxy-D-arabino-heptonate 7-phosphate <=> 3-Dehydroquinate. Reaction R03083. No gene is listed for this step.
(3) 3-Dehydroquinate <=> 3-Dehydroshikimate. 3-Dehydroquinate <=> 3-Dehydroshikimate + H2O (R03084, EC 4.2.1.10). Catalysed by 3-dehydroquinate dehydratase I: GYY_07800.
(4) 3-Dehydroshikimate <=> Shikimate. Shikimate + NADP+ <=> 3-Dehydroshikimate + NADPH + H+ (R02413, EC 1.1.1.25). Catalysed by shikimate dehydrogenase: aroE (GYY_05400).
(5) Shikimate <=> Shikimate 3-phosphate. ATP + Shikimate <=> ADP + Shikimate 3-phosphate (R02412, EC 2.7.1.71). Catalysed by shikimate kinase: GYY_01650.
(6) Shikimate 3-phosphate <=> 5-O-(1-Carboxyvinyl)-3-phosphoshikimate. Phosphoenolpyruvate + Shikimate 3-phosphate <=> Orthophosphate + 5-O-(1-Carboxyvinyl)-3-phosphoshikimate (R03460, EC 2.5.1.19). Catalysed by 3-phosphoshikimate 1-carboxyvinyltransferase: GYY_06855.
(7) 5-O-(1-Carboxyvinyl)-3-phosphoshikimate <=> Chorismate. 5-O-(1-Carboxyvinyl)-3-phosphoshikimate <=> Chorismate + Orthophosphate (R01714, EC 4.2.3.5). Catalysed by chorismate synthase: GYY_07490.

Thiamine biosynthesis, prokaryotes, AIR (+ DXP/tyrosine) => TMP/TPP (module M00127, partly present)
(1) Sulfur-carrier protein <=> Adenylyl-[sulfur-carrier protein]. Reaction R07459. No gene is listed for this step.
(2) Adenylyl-[sulfur-carrier protein] <=> Thiocarboxy-[sulfur-carrier protein]. [Enzyme]-S-sulfanylcysteine + Adenylyl-[sulfur-carrier protein] + Reduced acceptor <=> AMP + Thiocarboxy-[sulfur-carrier protein] + [Enzyme]-cysteine + Acceptor (R07461, EC 2.8.1.4). Catalysed by tRNA uracil 4-sulfurtransferase: GYY_07600.
(3) New starting compound: L-Tyrosine <=> Iminoglycine. Reaction R10246. No gene is listed for this step.
(4) 1-Deoxy-D-xylulose 5-phosphate + Iminoglycine + Thiocarboxy-[sulfur-carrier protein] <=> 2-[(2R,5Z)-2-Carboxy-4-methylthiazol-5(2H)-ylidene]ethyl phosphate. Reaction R10247. No gene is listed for this step.
(5) 2-[(2R,5Z)-2-Carboxy-4-methylthiazol-5(2H)-ylidene]ethyl phosphate <=> 2-(2-Carboxy-4-methylthiazol-5-yl)ethyl phosphate. Reaction R09977. No gene is listed for this step.
(6) New starting compound: Aminoimidazole ribotide <=> 4-Amino-2-methyl-5-(phosphooxymethyl)pyrimidine. Aminoimidazole ribotide + S-Adenosyl-L-methionine <=> 4-Amino-2-methyl-5-(phosphooxymethyl)pyrimidine + 5'-Deoxyadenosine + L-Methionine + Formate + CO (R03472, EC 4.1.99.17). Catalysed by phosphomethylpyrimidine synthase: GYY_00955.
(7) 4-Amino-2-methyl-5-(phosphooxymethyl)pyrimidine <=> 4-Amino-5-hydroxymethyl-2-methylpyrimidine diphosphate. Reaction R04509 (GYY_09050), as in step 3 of module M00899.
(8) 4-Amino-5-hydroxymethyl-2-methylpyrimidine diphosphate + 2-(2-Carboxy-4-methylthiazol-5-yl)ethyl phosphate <=> Thiamin monophosphate. 4-Amino-5-hydroxymethyl-2-methylpyrimidine diphosphate + 2-(2-Carboxy-4-methylthiazol-5-yl)ethyl phosphate <=> Thiamin monophosphate + Diphosphate + CO2 (R10712, EC 2.5.1.3). Catalysed by thiamine-phosphate pyrophosphorylase: thiE; hydroxymethylpyrimidine kinase / phosphomethylpyrimidine kinase / thiamine-phosphate diphosphorylase: GYY_09050.
(9) Thiamin monophosphate <=> Thiamin diphosphate. ATP + Thiamin monophosphate <=> ADP + Thiamin diphosphate (R00617, EC 2.7.4.16). Catalysed by thiamine-monophosphate kinase: GYY_06445.

Pyrimidine deoxyribonucleotide biosynthesis, UDP => dTTP (module M00938, partly present)
(1) UDP <=> dUDP. Reaction R02018. No gene is listed for this step.
(2) dUDP <=> dUTP. ATP + dUDP <=> ADP + dUTP (R02331, EC 2.7.4.6). Catalysed by nucleoside-diphosphate kinase: GYY_01450.
(3) dUTP <=> dUMP. dUTP + H2O <=> dUMP + Diphosphate (R02100, EC 3.6.1.23). Catalysed by dUTP diphosphatase: GYY_06210.
(4) dUMP <=> dTMP. dUMP + 5,10-Methylenetetrahydrofolate <=> Dihydrofolate + dTMP (R02101, EC 2.1.1.45). Catalysed by thymidylate synthase: thyA (GYY_07725).
(5) dTMP <=> dTDP. ATP + dTMP <=> ADP + dTDP (R02094, EC 2.7.4.9). Catalysed by dTMP kinase: GYY_06005.
(6) dTDP <=> dTTP. ATP + dTDP <=> ADP + dTTP (R02093, EC 2.7.4.6). Catalysed by nucleoside-diphosphate kinase: GYY_01450.

Riboflavin biosynthesis, fungi, GTP => riboflavin/FMN/FAD (module M00911, partly present)
(1) GTP <=> 2,5-Diamino-6-(5-phospho-D-ribosylamino)pyrimidin-4(3H)-one. Reaction R00425. No gene is listed for this step.
(2) 2,5-Diamino-6-(5-phospho-D-ribosylamino)pyrimidin-4(3H)-one => 2,5-Diamino-6-(5-phospho-D-ribitylamino)pyrimidin-4(3H)-one. 2,5-Diamino-6-(5-phospho-D-ribosylamino)pyrimidin-4(3H)-one + NADH + H+ <=> 2,5-Diamino-6-(5-phospho-D-ribitylamino)pyrimidin-4(3H)-one + NAD+ (R09375, EC 1.1.1.302). Catalysed by 2,5-diamino-6-(ribosylamino)-4(3H)-pyrimidinone 5'-phosphate reductase: GYY_07565. Alternatively: 2,5-Diamino-6-(5-phospho-D-ribosylamino)pyrimidin-4(3H)-one + NADPH + H+ <=> 2,5-Diamino-6-(5-phospho-D-ribitylamino)pyrimidin-4(3H)-one + NADP+ (R09376, EC 1.1.1.302). Catalysed by 2,5-diamino-6-(ribosylamino)-4(3H)-pyrimidinone 5'-phosphate reductase: GYY_07565.
(3) 2,5-Diamino-6-(5-phospho-D-ribitylamino)pyrimidin-4(3H)-one <=> 5-Amino-6-(5'-phospho-D-ribitylamino)uracil. Reaction R09377. No gene is listed for this step.
(4) 5-Amino-6-(5'-phospho-D-ribitylamino)uracil <=> 5-Amino-6-(1-D-ribitylamino)uracil. Reaction R07280. No gene is listed for this step.
(5) New starting compound: D-Ribulose 5-phosphate <=> L-3,4-Dihydroxybutan-2-one 4-phosphate. D-Ribulose 5-phosphate <=> L-3,4-Dihydroxybutan-2-one 4-phosphate + Formate (R07281, EC 4.1.99.12). Catalysed by 3,4-dihydroxy 2-butanone 4-phosphate synthase: GYY_00930.
(6) 5-Amino-6-(1-D-ribitylamino)uracil + L-3,4-Dihydroxybutan-2-one 4-phosphate <=> 6,7-Dimethyl-8-(D-ribityl)lumazine. 5-Amino-6-(1-D-ribitylamino)uracil + L-3,4-Dihydroxybutan-2-one 4-phosphate <=> 6,7-Dimethyl-8-(D-ribityl)lumazine + 2 H2O + Orthophosphate (R04457, EC 2.5.1.78). Catalysed by 6,7-dimethyl-8-ribityllumazine synthase: ribH (GYY_00255).
(7) 6,7-Dimethyl-8-(D-ribityl)lumazine <=> Riboflavin. 2 6,7-Dimethyl-8-(D-ribityl)lumazine <=> Riboflavin + 5-Amino-6-(1-D-ribitylamino)uracil (R00066, EC 2.5.1.9). Catalysed by riboflavin synthase: GYY_00920.
(8) Riboflavin <=> FMN. Reaction R00549. No gene is listed for this step.
(9) FMN <=> FAD. ATP + FMN <=> Diphosphate + FAD (R00161, EC 2.7.7.2). Catalysed by FAD synthetase: GYY_05435.

Methanofuran biosynthesis (module M00935, partly present)
(1) D-Glyceraldehyde 3-phosphate <=> (5-Formylfuran-3-yl)methyl phosphate. (5-Formylfuran-3-yl)methyl phosphate + Orthophosphate + 2 H2O <=> 2 D-Glyceraldehyde 3-phosphate (R10935, EC 4.2.3.153). Catalysed by (5-formylfuran-3-yl)methyl phosphate synthase: GYY_02715.
(2) (5-Formylfuran-3-yl)methyl phosphate <=> [5-(Aminomethyl)furan-3-yl]methyl phosphate. Reaction R11038. No gene is listed for this step.
(3) [5-(Aminomethyl)furan-3-yl]methyl phosphate <=> [5-(Aminomethyl)furan-3-yl]methyl diphosphate. [5-(Aminomethyl)furan-3-yl]methyl phosphate + ATP <=> [5-(Aminomethyl)furan-3-yl]methyl diphosphate + ADP (R11039, EC 2.7.4.31). Catalysed by 5-(aminomethyl)-3-furanmethanol phosphate kinase: GYY_07825.
(4) New starting compound: L-Tyrosine <=> Tyramine. L-Tyrosine <=> Tyramine + CO2 (R00736, EC 4.1.1.25). Catalysed by tyrosine decarboxylase / aspartate 1-decarboxylase: GYY_00665.
(5) Tyramine <=> gamma-Glutamyltyramine. ATP + Tyramine + L-Glutamate <=> ADP + Orthophosphate + gamma-Glutamyltyramine (R10902, EC 6.3.4.24). Catalysed by tyramine---L-glutamate ligase: GYY_03655.
(6) [5-(Aminomethyl)furan-3-yl]methyl diphosphate + gamma-Glutamyltyramine <=> (4-{4-[2-(gamma-L-Glutamylamino)ethyl]phenoxymethyl}furan-2-yl)methanamine. [5-(Aminomethyl)furan-3-yl]methyl diphosphate + gamma-Glutamyltyramine <=> (4-{4-[2-(gamma-L-Glutamylamino)ethyl]phenoxymethyl}furan-2-yl)methanamine + Diphosphate (R11040, EC 2.5.1.131). Catalysed by (4-(4-[2-(gamma-L-glutamylamino)ethyl]phenoxymethyl)furan-2-yl)methanamine synthase: GYY_00365.

Guanine ribonucleotide biosynthesis, IMP => GDP,GTP (module M00050, partly present)
(1) IMP <=> Xanthosine 5'-phosphate. IMP + NAD+ + H2O <=> Xanthosine 5'-phosphate + NADH + H+ (R01130, EC 1.1.1.205). Catalysed by IMP dehydrogenase: GYY_00675.
(2) Xanthosine 5'-phosphate <=> GMP. ATP + Xanthosine 5'-phosphate + Ammonia <=> AMP + Diphosphate + GMP (R01230, EC 6.3.5.2). Catalysed by GMP synthase (glutamine-hydrolysing): GYY_05185, GYY_08060. Alternatively: ATP + Xanthosine 5'-phosphate + L-Glutamine + H2O <=> AMP + Diphosphate + GMP + L-Glutamate (R01231, EC 6.3.5.2). Catalysed by GMP synthase (glutamine-hydrolysing): GYY_05185, GYY_08060.
(3) GMP <=> GDP. Reaction R00332. No gene is listed for this step.
(4) GDP <=> GTP. ATP + GDP <=> ADP + GTP (R00330, EC 2.7.4.6). Catalysed by nucleoside-diphosphate kinase: GYY_01450.

Deoxyribonucleotide biosynthesis, ADP/GDP/CDP/UDP => dATP/dGTP/dCTP/dUTP (module M00053, partly present)
(1) ADP <=> dADP. Reaction R02017. No gene is listed for this step.
(2) dADP <=> dATP. ATP + dADP <=> ADP + dATP (R01137, EC 2.7.4.6). Catalysed by nucleoside-diphosphate kinase: GYY_01450.
(3) New starting compound: GDP <=> dGDP. Reaction R02019. No gene is listed for this step.
(4) dGDP <=> dGTP. ATP + dGDP <=> ADP + dGTP (R01857, EC 2.7.4.6). Catalysed by nucleoside-diphosphate kinase: GYY_01450.
(5) New starting compound: CDP <=> dCDP. Reaction R02024. No gene is listed for this step.
(6) dCDP <=> dCTP. ATP + dCDP <=> ADP + dCTP (R02326, EC 2.7.4.6). Catalysed by nucleoside-diphosphate kinase: GYY_01450.
(7) New starting compound: UDP <=> dUDP. Reaction R02018. No gene is listed for this step.
(8) dUDP <=> dUTP. Reaction R02331 (GYY_01450), as in step 2 of module M00938.

Phenylalanine biosynthesis, chorismate => phenylpyruvate => phenylalanine (module M00024, partly present)
(1) Chorismate <=> Prephenate (R01715, EC 5.4.99.5). Catalysed by chorismate mutase: GYY_03590.
(2) Prephenate <=> Phenylpyruvate. Prephenate <=> Phenylpyruvate + H2O + CO2 (R01373, EC 4.2.1.51). Catalysed by prephenate dehydratase: GYY_08485.
(3) Phenylpyruvate <=> L-Phenylalanine. L-Phenylalanine + 2-Oxoglutarate <=> Phenylpyruvate + L-Glutamate (R00694, EC 2.6.1.1, 2.6.1.9). Catalysed by aspartate aminotransferase: GYY_06195; histidinol-phosphate aminotransferase: GYY_06910.

Tyrosine biosynthesis, chorismate => HPP => tyrosine (module M00025, partly present)
(1) Chorismate <=> Prephenate. Reaction R01715 (GYY_03590), as in step 1 of module M00024.
(2) Prephenate <=> 3-(4-Hydroxyphenyl)pyruvate. Prephenate + NAD+ <=> 3-(4-Hydroxyphenyl)pyruvate + CO2 + NADH + H+ (R01728, EC 1.3.1.12). Catalysed by prephenate dehydrogenase: GYY_08410.
(3) 3-(4-Hydroxyphenyl)pyruvate <=> L-Tyrosine. L-Tyrosine + 2-Oxoglutarate <=> 3-(4-Hydroxyphenyl)pyruvate + L-Glutamate (R00734, EC 2.6.1.1, 2.6.1.9). Catalysed by aspartate aminotransferase: GYY_06195; histidinol-phosphate aminotransferase: GYY_06910.

Coenzyme F430 biosynthesis, sirohydrochlorin => coenzyme F430 (module M00836, partly present)
(1) Sirohydrochlorin <=> Nickel-sirohydrochlorin. Sirohydrochlorin + Nickel(2+) <=> Nickel-sirohydrochlorin + 2 H+ (R11626, EC 4.99.1.11). Catalysed by sirohydrochlorin cobalto/nickelchelatase: GYY_00840.
(2) Nickel-sirohydrochlorin <=> Nickel-sirohydrochlorin a,c-diamide. Reaction R11627. No gene is listed for this step.
(3) Nickel-sirohydrochlorin a,c-diamide <=> 15,17(3)-Seco-F430-17(3)-acid. ATP + Nickel-sirohydrochlorin a,c-diamide + 3 Reduced acceptor + H2O <=> ADP + Orthophosphate + 15,17(3)-Seco-F430-17(3)-acid + 3 Acceptor (R11628, EC 6.3.3.7). Catalysed by Ni-sirohydrochlorin a,c-diamide reductive cyclase subunit CfbD: GYY_02215.
(4) 15,17(3)-Seco-F430-17(3)-acid <=> Coenzyme F430. 15,17(3)-Seco-F430-17(3)-acid + ATP <=> Coenzyme F430 + ADP + Orthophosphate (R11629, EC 6.4.1.9). Catalysed by coenzyme F430 synthetase: GYY_00885.

UDP-GalNAc biosynthesis, Fru-6P => UDP-GalNAc (module M01002, partly present)
(1) D-Fructose 6-phosphate <=> D-Glucosamine 6-phosphate. Reaction R00768 (GYY_09255), as in step 1 of module M00909.
(2) D-Glucosamine 6-phosphate <=> D-Galactosamine 6-phosphate. Reaction R12220. No gene is listed for this step.
(3) D-Galactosamine 6-phosphate <=> alpha-D-Galactosamine 1-phosphate. Reaction R12221. No gene is listed for this step.
(4) alpha-D-Galactosamine 1-phosphate <=> N-Acetyl-alpha-D-galactosamine 1-phosphate. Acetyl-CoA + alpha-D-Galactosamine 1-phosphate <=> CoA + N-Acetyl-alpha-D-galactosamine 1-phosphate (R12242, EC 2.3.1.276). Catalysed by UDP-N-acetylglucosamine diphosphorylase / glucose-1-phosphate thymidylyltransferase / UDP-N-acetylgalactosamine diphosphorylase / glucosamine-1-phosphate N-acetyltransferase / galactosamine-1-phosphate N-acetyltransferase: GYY_06215.
(5) N-Acetyl-alpha-D-galactosamine 1-phosphate <=> UDP-N-acetyl-D-galactosamine. UTP + N-Acetyl-alpha-D-galactosamine 1-phosphate <=> Diphosphate + UDP-N-acetyl-D-galactosamine (R10183, EC 2.7.7.83). Catalysed by UDP-N-acetylglucosamine diphosphorylase / glucose-1-phosphate thymidylyltransferase / UDP-N-acetylgalactosamine diphosphorylase / glucosamine-1-phosphate N-acetyltransferase / galactosamine-1-phosphate N-acetyltransferase: GYY_06215.

Serine biosynthesis, glycerate-3P => serine (module M00020, partly present)
(1) 3-Phospho-D-glycerate <=> 3-Phosphonooxypyruvate. 3-Phospho-D-glycerate + NAD+ <=> 3-Phosphonooxypyruvate + NADH + H+ (R01513, EC 1.1.1.95). Catalysed by D-3-phosphoglycerate dehydrogenase / 2-oxoglutarate reductase: GYY_08795.
(2) 3-Phosphonooxypyruvate <=> O-Phospho-L-serine. Reaction R04173. No gene is listed for this step.
(3) O-Phospho-L-serine <=> L-Serine. O-Phospho-L-serine + H2O <=> L-Serine + Orthophosphate (R00582, EC 3.1.3.3). Catalysed by phosphoserine phosphatase: GYY_03775.

Methionine degradation (module M00035, partly present)
(1) L-Methionine <=> S-Adenosyl-L-methionine. Orthophosphate + Diphosphate + S-Adenosyl-L-methionine <=> ATP + L-Methionine + H2O (R00177, EC 2.5.1.6). Catalysed by S-adenosylmethionine synthetase: GYY_09055.
(2) S-Adenosyl-L-methionine <=> S-Adenosyl-L-homocysteine. S-Adenosyl-L-methionine + DNA cytosine <=> S-Adenosyl-L-homocysteine + 5-Methylcytosine in DNA (R04858, EC 2.1.1.37). Catalysed by DNA (cytosine-5)-methyltransferase 1: GYY_00060.
(3) S-Adenosyl-L-homocysteine <=> L-Homocysteine. Reaction R00192. No gene is listed for this step.
(4) L-Serine + L-Homocysteine <=> L-Cystathionine. Reaction R01290. No gene is listed for this step.

Further reactions
- 3-Oxohexanoyl-CoA <=> Butanoyl-CoA + Acetyl-CoA. Acetyl-CoA + Butanoyl-CoA <=> CoA + 3-Oxohexanoyl-CoA (R01177, EC 2.3.1.9). Catalysed by acetyl-CoA C-acetyltransferase: GYY_06890.
- 2-Hydroxymuconate <=> gamma-Oxalocrotonate (R03966, EC 5.3.2.6). Catalysed by 4-oxalocrotonate tautomerase: GYY_05280.
- 2-Hydroxy-5-methyl-cis,cis-muconate <=> 2-Oxo-5-methyl-cis-muconate (R05389, EC 5.3.2.6). Catalysed by 4-oxalocrotonate tautomerase: GYY_05280.
- Dolichyl phosphate <=> N-Acetyl-D-glucosaminyldiphosphodolichol. UDP-N-acetyl-alpha-D-glucosamine + Dolichyl phosphate <=> UMP + N-Acetyl-D-glucosaminyldiphosphodolichol (R05969, EC 2.7.8.15). Catalysed by UDP-N-acetylglucosamine--dolichyl-phosphate N-acetylglucosaminephosphotransferase: GYY_07950.
- D-Fructose 1,6-bisphosphate <=> D-Fructose 6-phosphate. D-Fructose 1,6-bisphosphate + H2O <=> D-Fructose 6-phosphate + Orthophosphate (R00762, EC 3.1.3.11). Catalysed by fructose 1,6-bisphosphate aldolase/phosphatase: GYY_01630.
- 7,8-Dihydroneopterin <=> 6-(Hydroxymethyl)-7,8-dihydropterin. 7,8-Dihydroneopterin <=> Glycolaldehyde + 6-(Hydroxymethyl)-7,8-dihydropterin (R03504, EC 4.1.2.25). Catalysed by dihydroneopterin aldolase: GYY_01235.
- 6-(Hydroxymethyl)-7,8-dihydropterin <=> 6-Hydroxymethyl-7,8-dihydropterin diphosphate. ATP + 6-(Hydroxymethyl)-7,8-dihydropterin <=> AMP + 6-Hydroxymethyl-7,8-dihydropterin diphosphate (R03503, EC 2.7.6.3). Catalysed by 2-amino-4-hydroxy-6-hydroxymethyldihydropteridine diphosphokinase: GYY_03585.
- S-Methyl-5-thio-D-ribose 1-phosphate <=> S-Methyl-5-thio-D-ribulose 1-phosphate (R04420, EC 5.3.1.23). Catalysed by methylthioribose-1-phosphate isomerase: GYY_08945.
- L-2-Aminoadipate <=> 2-Oxoadipate. L-2-Aminoadipate + 2-Oxoglutarate <=> 2-Oxoadipate + L-Glutamate (R01939, EC 2.6.1.39). Catalysed by 2-aminoadipate transaminase: GYY_00490.
- Hydroxypyruvate <=> D-Glycerate. D-Glycerate + NAD+ <=> Hydroxypyruvate + NADH + H+ (R01388, EC 1.1.1.29). Catalysed by glycerate dehydrogenase: GYY_05055.
- alpha-D-Glucose 6-phosphate <=> beta-D-Glucose 6-phosphate (R02739, EC 5.3.1.9). Catalysed by glucose-6-phosphate isomerase: GYY_07310.
- Glyoxylate + L-Glutamate <=> 2-Oxoglutarate + Glycine. Glycine + 2-Oxoglutarate <=> Glyoxylate + L-Glutamate (R00372, EC 2.6.1.-). Catalysed by 2-aminoadipate transaminase: GYY_00490.
- Glyoxylate <=> Glycine. L-Alanine + Glyoxylate <=> Pyruvate + Glycine (R00369, EC 2.6.1.-). Catalysed by 2-aminoadipate transaminase: GYY_00490.
- Glycine <=> Ammonia. Glycine + Tetrahydrofolate + NAD+ <=> 5,10-Methylenetetrahydrofolate + Ammonia + CO2 + NADH + H+ (R01221, EC 1.4.1.27). Catalysed by dihydrolipoyl dehydrogenase: GYY_07485.
- AMP <=> D-Ribose 1,5-bisphosphate. AMP + Orthophosphate <=> Adenine + D-Ribose 1,5-bisphosphate (R10836, EC 2.4.2.57). Catalysed by AMP phosphorylase: GYY_01685.
- CMP <=> D-Ribose 1,5-bisphosphate. CMP + Orthophosphate <=> Cytosine + D-Ribose 1,5-bisphosphate (R10837, EC 2.4.2.57). Catalysed by AMP phosphorylase: GYY_01685.
- UMP <=> D-Ribose 1,5-bisphosphate. UMP + Orthophosphate <=> Uracil + D-Ribose 1,5-bisphosphate (R10838, EC 2.4.2.57). Catalysed by AMP phosphorylase: GYY_01685.
- D-Ribulose 1-phosphate <=> Glycerone phosphate. D-Ribulose 1-phosphate <=> Glycerone phosphate + Glycolaldehyde (R12696, EC 4.1.2.17). Catalysed by L-fuculose-phosphate aldolase: GYY_06760.
- 4-Hydroxy-3-polyprenylbenzoate <=> 2-Polyprenylphenol. 2-Polyprenylphenol + CO2 <=> 4-Hydroxy-3-polyprenylbenzoate (R04985, EC 4.1.1.98). Catalysed by flavin prenyltransferase: GYY_08610.
- UDP-glucose <=> UDP-glucuronate. UDP-glucose + H2O + 2 NAD+ <=> UDP-glucuronate + 2 NADH + 2 H+ (R00286, EC 1.1.1.22). Catalysed by UDPglucose 6-dehydrogenase: GYY_01795.
- L-Homocysteine <=> L-Methionine. 5-Methyltetrahydropteroyltri-L-glutamate + L-Homocysteine <=> Tetrahydropteroyltri-L-glutamate + L-Methionine (R04405, EC 2.1.1.14). Catalysed by 5-methyltetrahydropteroyltriglutamate--homocysteine methyltransferase: GYY_02075.
- Phenylacetic acid <=> Phenylacetyl-CoA. ATP + Phenylacetic acid + CoA <=> AMP + Diphosphate + Phenylacetyl-CoA (R02539, EC 6.2.1.30). Catalysed by phenylacetate-CoA ligase: GYY_00820, GYY_01615, GYY_02680.
- L-Leucine <=> 4-Methyl-2-oxopentanoate. L-Leucine + 2-Oxoglutarate <=> 4-Methyl-2-oxopentanoate + L-Glutamate (R01090, EC 2.6.1.42). Catalysed by branched-chain amino acid aminotransferase: GYY_00670.
- Oxaloacetate <=> L-Aspartate. L-Aspartate + 2-Oxoglutarate <=> Oxaloacetate + L-Glutamate (R00355, EC 2.6.1.1). Catalysed by aspartate aminotransferase: GYY_06195.
- Pyruvate <=> L-Alanine. L-Alanine + 2-Oxoglutarate <=> Pyruvate + L-Glutamate (R00258, EC 2.6.1.2). Catalysed by alanine-synthesizing transaminase: GYY_07810.
- Indoleglycerol phosphate <=> Indole. Indoleglycerol phosphate <=> Indole + D-Glyceraldehyde 3-phosphate (R02340, EC 4.2.1.20). Catalysed by tryptophan synthase alpha chain: trpA; tryptophan synthase beta chain: GYY_05845.
- Nitrogen <=> Ammonia. 16 ATP + Nitrogen + 8 Reduced ferredoxin + 8 H+ + 16 H2O <=> 16 Orthophosphate + 16 ADP + 8 Oxidized ferredoxin + 2 Ammonia + Hydrogen (R05185, EC 1.18.6.1). Catalysed by nitrogenase molybdenum-iron protein alpha chain: GYY_04975; nitrogenase iron protein NifH: GYY_00750, nifH (GYY_04960); nitrogenase molybdenum-iron protein beta chain: GYY_04980.
- 7,8-Dihydroneopterin 3'-triphosphate <=> 6-Carboxy-5,6,7,8-tetrahydropterin. 7,8-Dihydroneopterin 3'-triphosphate + H2O <=> 6-Carboxy-5,6,7,8-tetrahydropterin + Acetaldehyde + Triphosphate (R09959, EC 4.1.2.50). Catalysed by 6-pyruvoyltetrahydropterin/6-carboxytetrahydropterin synthase: GYY_07085.
- 6-Carboxy-5,6,7,8-tetrahydropterin <=> 7-Carboxy-7-carbaguanine. 6-Carboxy-5,6,7,8-tetrahydropterin <=> 7-Carboxy-7-carbaguanine + Ammonia (R10002, EC 4.3.99.3). Catalysed by 7-carboxy-7-deazaguanine synthase: GYY_00395.
- 7-Carboxy-7-carbaguanine <=> 7-Cyano-7-carbaguanine. 2 ATP + Ammonia + 7-Carboxy-7-carbaguanine <=> 2 AMP + 2 Diphosphate + 7-Cyano-7-carbaguanine (R09978, EC 6.3.4.20). Catalysed by 7-cyano-7-deazaguanine synthase: GYY_01150.
- D-Glucose 1-phosphate <=> UDP-glucose. UTP + D-Glucose 1-phosphate <=> Diphosphate + UDP-glucose (R00289, EC 2.7.7.9). Catalysed by UTP--glucose-1-phosphate uridylyltransferase: GYY_06275.
- Tetrahydrofolate + Acetyl-CoA <=> CO + 5-Methyltetrahydrofolate. Tetrahydrofolate + Acetyl-CoA <=> 5-Methyltetrahydrofolate + CoA + CO (R10243, EC 2.1.1.258, 2.3.1.169). Catalysed by acetyl-CoA decarbonylase/synthase, CODH/ACS complex subunit delta: GYY_05730; acetyl-CoA decarbonylase/synthase, CODH/ACS complex subunit gamma: GYY_05725.
- IMP <=> Inosine. IMP + H2O <=> Inosine + Orthophosphate (R01126, EC 3.1.3.5). Catalysed by 5'/3'-nucleotidase: surE (GYY_06095).
- AMP <=> Adenosine. AMP + H2O <=> Adenosine + Orthophosphate (R00183, EC 3.1.3.5). Catalysed by 5'/3'-nucleotidase: surE.
- ADP-glucose <=> Amylose. ADP-glucose + Amylose <=> ADP + Amylose (R02421, EC 2.4.1.21). Catalysed by starch synthase: GYY_07305.
- Pimelate <=> Pimeloyl-CoA. ATP + Pimelate + CoA <=> AMP + Diphosphate + Pimeloyl-CoA (R03209, EC 6.2.1.14). Catalysed by 6-carboxyhexanoate--CoA ligase: GYY_08730.
- 7,8-Dihydroneopterin 3'-triphosphate <=> 6-Pyruvoyltetrahydropterin. 7,8-Dihydroneopterin 3'-triphosphate <=> 6-Pyruvoyltetrahydropterin + Triphosphate (R04286, EC 4.2.3.12). Catalysed by 6-pyruvoyltetrahydropterin/6-carboxytetrahydropterin synthase: GYY_07085.
- Ammonia <=> L-Glutamine. ATP + L-Glutamate + Ammonia <=> ADP + Orthophosphate + L-Glutamine (R00253, EC 6.3.1.2). Catalysed by glutamine synthetase: GYY_06860.
- L-Aspartate <=> beta-Alanine. L-Aspartate <=> beta-Alanine + CO2 (R00489, EC 4.1.1.11). Catalysed by tyrosine decarboxylase / aspartate 1-decarboxylase: GYY_00665.
- Dimethylamine <=> 2-(Methylthio)ethanesulfonate. Dimethylamine + Coenzyme M <=> 2-(Methylthio)ethanesulfonate + Methylamine (R09999, EC 2.1.1.247, 2.1.1.249). Catalysed by dimethylamine corrinoid protein: GYY_04810.
- 8-Amino-7-(carboxyamino)nonanoate <=> Dethiobiotin. 8-Amino-7-(carboxyamino)nonanoate + ATP <=> Dethiobiotin + ADP + Orthophosphate (R12934, EC 6.3.3.3). Catalysed by dethiobiotin synthetase: GYY_08720.
- GDP-mannose <=> GDP-4-dehydro-6-deoxy-D-mannose. GDP-mannose <=> GDP-4-dehydro-6-deoxy-D-mannose + H2O (R00888, EC 4.2.1.47). Catalysed by GDPmannose 4,6-dehydratase: GYY_01905.
- 3'-Phosphoadenylyl sulfate <=> Sulfite. Thioredoxin + 3'-Phosphoadenylyl sulfate <=> Thioredoxin disulfide + Sulfite + Adenosine 3',5'-bisphosphate (R02021, EC 1.8.4.8). Catalysed by phosphoadenosine phosphosulfate reductase: GYY_05425.
- Dihydrolipoylprotein <=> Lipoylprotein. Dihydrolipoylprotein + NAD+ <=> Lipoylprotein + NADH + H+ (R03815, EC 1.8.1.4). Catalysed by dihydrolipoyl dehydrogenase: GYY_07485.
- UDP-alpha-D-galactose <=> UDP-glucose. UDP-glucose <=> UDP-alpha-D-galactose (R00291, EC 5.1.3.2). Catalysed by UDP-glucose 4-epimerase: GYY_06270.
